Cardiolipin Biosynthesis CL(22:5(7Z,10Z,13Z,16Z,19Z)/14:0/18:0/18:4(6Z,9Z,12Z,15Z)) (SMP0229788)

Organism: Homo sapiens
Category: Metabolite Pathway / Metabolic

Description
Cardiolipin (CL) is an important component of the inner mitochondrial membrane where it constitutes about 20% of the total lipid composition. It is essential for the optimal function of numerous enzymes that are involved in mitochondrial energy metabolism (Wikipedia). Cardiolipin biosynthesis occurs mainly in the mitochondria, but there also exists an alternative synthesis route for CDP-diacylglycerol that takes place in the endoplasmic reticulum. This second route may supplement this pathway. All membrane-localized enzymes are coloured dark green in the image. First, dihydroxyacetone phosphate (or glycerone phosphate) from glycolysis is used by the cytosolic enzyme glycerol-3-phosphate dehydrogenase [NAD(+)] to synthesize sn-glycerol 3-phosphate. Second, the mitochondrial outer membrane enzyme glycerol-3-phosphate acyltransferase esterifies an acyl-group to the sn-1 position of sn-glycerol 3-phosphate to form 1-acyl-sn-glycerol 3-phosphate (lysophosphatidic acid or LPA). Third, the enzyme 1-acyl-sn-glycerol-3-phosphate acyltransferase converts LPA into phosphatidic acid (PA or 1,2-diacyl-sn-glycerol 3-phosphate) by esterifying an acyl-group to the sn-2 position of the glycerol backbone. PA is then transferred to the inner mitochondrial membrane to continue cardiolipin synthesis. Fourth, magnesium-dependent phosphatidate cytidylyltransferase catalyzes the conversion of PA into CDP-diacylglycerol. Fifth, CDP-diacylglycerol--glycerol-3-phosphate 3-phosphatidyltransferase synthesizes phosphatidylglycerophosphate (PGP). Sixth, phosphatidylglycerophosphatase and protein-tyrosine phosphatase dephosphorylates PGP to form phosphatidylglycerol (PG). Last, cardiolipin synthase catalyzes the synthesis of cardiolipin by transferring a phosphatidyl group from a second CDP-diacylglycerol to PG. It requires a divalent metal cation cofactor.

Proteins
Glycerol-3-phosphate dehydrogenase [NAD(+)], cytoplasmic (GPD1, P21695); 1-Acyl-sn-glycerol-3-phosphate acyltransferase epsilon (AGPAT5, Q9NUQ2); Phosphatidate cytidylyltransferase 2 (CDS2, O95674); CDP-diacylglycerol--glycerol-3-phosphate 3-phosphatidyltransferase, mitochondrial (PGS1, Q32NB8); Phosphatidylglycerophosphatase and protein-tyrosine phosphatase 1 (PTPMT1, Q8WUK0); Cardiolipin synthase (CRLS1, Q9UJA2); Glycerol-3-phosphate acyltransferase

Genes in the diagram
GPAM

Metabolites
Clupanodonoyl-CoA; Coenzyme A; Cytidine monophosphate; Cytidine triphosphate; Dihydroxyacetone phosphate; Glycerol 3-phosphate; Hydrogen Ion; LysoPA(22:5(7Z,10Z,13Z,16Z,19Z)/0:0); NAD; NADH; PA(22:5(7Z,10Z,13Z,16Z,19Z)/14:0); PG(16:0/16:0); Phosphate; Pyrophosphate; Tetradecanoyl-CoA ; Water

Reactions among these elements
1. Dihydroxyacetone phosphate + NADH => Glycerol 3-phosphate + NAD; catalyst: Glycerol-3-phosphate dehydrogenase [NAD(+)], cytoplasmic (GPD1)
2. Clupanodonoyl-CoA + Glycerol 3-phosphate => Coenzyme A + LysoPA(22:5(7Z,10Z,13Z,16Z,19Z)/0:0); catalyst: Glycerol-3-phosphate acyltransferase (GPAM)

References
PMID 16678169, PMID 21173190, PMID 22409430, PMID 16460752, PMID 24549054, PMID 7772607, PMID 14702039, PMID 17974005